One subsystem of Vibrio_parahaemolyticus_RIMD_2210633_SEED_model (yw595/SEED), a genome-scale metabolic model of Vibrio parahaemolyticus RIMD 2210633: 8 reactions and 9 genes.

1. chorismate pyruvate-lyase (4-hydroxybenzoate-forming), EC 4.1.3.40
   Chorismate => Pyruvate + 4-Hydroxybenzoate  (cytosol)
   Genes: peg.2949

2. Hydroxybenzoate octaprenyltransferase, EC 2.5.1.-
   4-Hydroxybenzoate + Farnesylfarnesylgeraniol => PPi + 3-Octaprenyl-4-hydroxybenzoate  (cytosol)
   Genes: peg.2948

3. Octaprenyl-hydroxybenzoate decarboxylase, EC 4.1.1.-
   H+ + 3-Octaprenyl-4-hydroxybenzoate => CO2 + 2-Octaprenylphenol  (cytosol)
   Genes: (peg.2997) or (peg.315)

4. rxn03394, EC 1.14.13.-
   NADPH + O2 + H+ + 2-Octaprenylphenol => H2O + NADP + 2-Octaprenyl-6-hydroxyphenol  (cytosol)
   Genes: peg.97

5. 2-octaprenyl-6-hydroxyphenol methylase, EC 2.1.1.64
   S-Adenosyl-L-methionine + 2-Octaprenyl-6-hydroxyphenol <=> S-Adenosyl-homocysteine + H+ + 2-Octaprenyl-6-methoxyphenol  (cytosol)
   Genes: peg.1933

6. 2-octaprenyl-6-methoxyphenol hydroxylase
   O2 + 2-Octaprenyl-6-methoxyphenol => H2O + 2-Octaprenyl-6-methoxy-1,4-benzoquinone  (cytosol)
   Genes: peg.2587

7. rxn03397, EC 2.1.1.-
   S-Adenosyl-L-methionine + 2-Octaprenyl-6-methoxy-1,4-benzoquinone => S-Adenosyl-homocysteine + H+ + 2-Octaprenyl-3-methyl-6-methoxy-1,4-benzoquinone  (cytosol)
   Genes: peg.95

8. 2-Octaprenyl-3-methyl-6-methoxy-1,4-benzoquinone ,NADPH2:oxygen, EC 1.14.13.-
   NADPH + O2 + 2-Octaprenyl-3-methyl-6-methoxy-1,4-benzoquinone => H2O + NADP + 2-Octaprenyl-3-methyl-5-hydroxy-6-methoxy-1,4-benzoquinone  (cytosol)
   Genes: peg.2586

Subsystem: Ubiquinone Biosynthesis